One subsystem of Path2Models BMID000000142694, a genome-scale metabolic model of Synechocystis sp. PCC 6803: 2 reactions and 1 gene.
The model assigns no subsystems; reactions are grouped by the KEGG pathway of their KEGG reaction, so a group may be only a fragment of its pathway. Arrows are two-way because the pipeline did not curate directions.

reaction | equation | compartment | EC | gene rule | PMID
1-hydroxymethylnaphthalene:NAD+ oxidoreductase | H(+) + NADH(2-) + 1-naphthaldehyde <=> (1-naphthyl)methanol + NAD(+) | intracellular | 1.1.1.1 | MYO_15950 | -
(2-naphthyl)methanol:NAD+ oxidoreductase | H(+) + NADH(2-) + 2-naphthaldehyde <=> (2-naphthyl)methanol + NAD(+) | intracellular | 1.1.1.1, 1.1.1.90 | MYO_15950 | -

Subsystem: Naphthalene degradation